Cardiolipin Biosynthesis CL(a-13:0/i-14:0/a-21:0/i-15:0) (SMP0045979, PW046885)

Organism: Homo sapiens
Category: Disease

Summary
Cardiolipin (CL) is an important component of the inner mitochondrial membrane where it constitutes about 20% of the total lipid composition. It is essential for the optimal function of numerous enzymes that are involved in mitochondrial energy metabolism. (Wikipedia) Cardiolipin biosynthesis occurs mainly in the mitochondria, but there also exists an alternative synthesis route for CDP-diacylglycerol that takes place in the endoplasmic reticulum. This second route may supplement this pathway. All membrane-localized enzymes are coloured dark green in the image. First, dihydroxyacetone phosphate (or glycerone phosphate) from glycolysis is used by the cytosolic enzyme glycerol-3-phosphate dehydrogenase [NAD(+)] to synthesize sn-glycerol 3-phosphate. Second, the mitochondrial outer membrane enzyme glycerol-3-phosphate acyltransferase esterifies an acyl-group to the sn-1 position of sn-glycerol 3-phosphate to form 1-acyl-sn-glycerol 3-phosphate (lysophosphatidic acid or LPA). Third, the enzyme 1-acyl-sn-glycerol-3-phosphate acyltransferase converts LPA into phosphatidic acid (PA or 1,2-diacyl-sn-glycerol 3-phosphate) by esterifying an acyl-group to the sn-2 position of the glycerol backbone. PA is then transferred to the inner mitochondrial membrane to continue cardiolipin synthesis. Fourth, magnesium-dependent phosphatidate cytidylyltransferase catalyzes the conversion of PA into CDP-diacylglycerol. Fifth, CDP-diacylglycerol--glycerol-3-phosphate 3-phosphatidyltransferase synthesizes phosphatidylglycerophosphate (PGP). Sixth, phosphatidylglycerophosphatase and protein-tyrosine phosphatase dephosphorylates PGP to form phosphatidylglycerol (PG). Last, cardiolipin synthase catalyzes the synthesis of cardiolipin by transferring a phosphatidyl group from a second CDP-diacylglycerol to PG. It requires a divalent metal cation cofactor. Newly synthesized cardiolipins undergo remodeling, a process carried out by the enzyme tafazzin. A mutated tafazzin gene disrupts this post-synthetic remodeling and causes Barth syndrome (BTHS), an X-linked human disease (PMID: 16973164). BTHS patients seem to lack acyl specificity and consequently, many potential cardiolipin species can exist (PMID: 16226238).

Reactions
1. NADH + Dihydroxyacetone phosphate + Hydrogen Ion => NAD + Glycerol 3-phosphate; catalysed by Glycerol-3-phosphate dehydrogenase [NAD(+)], cytoplasmic (GPD1)
2. Anteisotridecanoyl-CoA + Glycerol 3-phosphate => Coenzyme A + LPA(a-13:0/0:0); catalysed by Glycerol-3-phosphate acyltransferase 1, mitochondrial (GPAM)
3. LPA(a-13:0/0:0) + Isotetradecanoyl-CoA => Coenzyme A + PA(a-13:0/i-14:0); catalysed by 1-acyl-sn-glycerol-3-phosphate acyltransferase epsilon (AGPAT5)
4. Cytidine triphosphate + PA(a-13:0/i-14:0) => CDP-DG(a-13:0/i-14:0) + Pyrophosphate; catalysed by Phosphatidate cytidylyltransferase 2 (CDS2); EC 2.7.7.41
5. CDP-DG(a-13:0/i-14:0) + Glycerol 3-phosphate => Cytidine monophosphate + PGP(a-13:0/i-14:0); catalysed by CDP-diacylglycerol--glycerol-3-phosphate 3-phosphatidyltransferase, mitochondrial (PGS1); EC 2.7.8.5
6. Water + PGP(a-13:0/i-14:0) => PG(a-13:0/i-14:0) + Phosphate; catalysed by Phosphatidylglycerophosphatase and protein-tyrosine phosphatase 1 (PTPMT1)
7. PG(a-13:0/i-14:0) + CDP-DG(a-21:0/i-15:0) => Cytidine monophosphate + CL(a-13:0/i-14:0/a-21:0/i-15:0); catalysed by Cardiolipin synthase (CRLS1)

Linked pathways
Glycolysis via Dihydroxyacetone phosphate

Proteins
Phosphatidate cytidylyltransferase 2 (CDS2, O95674); Cardiolipin synthase (CRLS1, Q9UJA2); CDP-diacylglycerol--glycerol-3-phosphate 3-phosphatidyltransferase, mitochondrial (PGS1, Q32NB8); Glycerol-3-phosphate acyltransferase 1, mitochondrial (GPAM, Q9HCL2); Glycerol-3-phosphate dehydrogenase [NAD(+)], cytoplasmic (GPD1, P21695); Phosphatidylglycerophosphatase and protein-tyrosine phosphatase 1 (PTPMT1, Q8WUK0); 1-acyl-sn-glycerol-3-phosphate acyltransferase epsilon (AGPAT5, Q9NUQ2)

Metabolites
Anteisotridecanoyl-CoA; CDP-DG(a-13:0/i-14:0); CDP-DG(a-21:0/i-15:0); CL(a-13:0/i-14:0/a-21:0/i-15:0); Coenzyme A; Cytidine monophosphate; Cytidine triphosphate; Dihydroxyacetone phosphate; Glycerol 3-phosphate; Hydrogen Ion; Isotetradecanoyl-CoA; LPA(a-13:0/0:0); NAD; NADH; PA(a-13:0/i-14:0); PG(a-13:0/i-14:0); PGP(a-13:0/i-14:0); Phosphate; Pyrophosphate; Water

References
PMID 16678169, PMID 21173190, PMID 22409430, PMID 18238778, PMID 16460752, PMID 24549054, PMID 7772607, PMID 14702039, PMID 17974005